A KEGG organism pathway
Organism: Streptococcus agalactiae NGBS572 (Prokaryotes > Bacteria > Bacilli > Streptococcus)
Genes are placed on KEGG's reference pathway by orthology. The organism may not use every step.

Reaction sequence 1
1. alpha-D-Glucose => alpha-D-Glucose 6-phosphate. ATP + alpha-D-Glucose <=> ADP + alpha-D-Glucose 6-phosphate (R01786, EC 2.7.1.2). Catalysed by glucokinase: EN73_02820.
2. alpha-D-Glucose 6-phosphate <=> D-Fructose 6-phosphate (R13199, EC 5.3.1.9). Catalysed by glucose-6-phosphate isomerase: pgi (EN73_02305).
3. D-Fructose 6-phosphate => D-Fructose 1,6-bisphosphate. ATP + D-Fructose 6-phosphate <=> ADP + D-Fructose 1,6-bisphosphate (R00756, EC 2.7.1.11). Catalysed by 6-phosphofructokinase 1: EN73_05005.
4. D-Fructose 1,6-bisphosphate <=> Glycerone phosphate + D-Glyceraldehyde 3-phosphate (R01068, EC 4.1.2.13). Catalysed by fructose-bisphosphate aldolase, class II: EN73_00880.
5. Glycerone phosphate <=> D-Glyceraldehyde 3-phosphate. D-Glyceraldehyde 3-phosphate <=> Glycerone phosphate (R01015, EC 5.3.1.1). Catalysed by triosephosphate isomerase (TIM): EN73_04255.
6. D-Glyceraldehyde 3-phosphate <=> 3-Phospho-D-glyceroyl phosphate. D-Glyceraldehyde 3-phosphate + Orthophosphate + NAD+ <=> 3-Phospho-D-glyceroyl phosphate + NADH + H+ (R01061, EC 1.2.1.12). Catalysed by glyceraldehyde 3-phosphate dehydrogenase (phosphorylating): EN73_08665.
7. 3-Phospho-D-glyceroyl phosphate <=> 3-Phospho-D-glycerate. ATP + 3-Phospho-D-glycerate <=> ADP + 3-Phospho-D-glyceroyl phosphate (R01512, EC 2.7.2.3). Catalysed by phosphoglycerate kinase: EN73_08655.
8. 3-Phospho-D-glycerate <=> 2-Phospho-D-glycerate. 2-Phospho-D-glycerate <=> 3-Phospho-D-glycerate (R01518, EC 5.4.2.11). Catalysed by 2,3-bisphosphoglycerate-dependent phosphoglycerate mutase: EN73_04260.
9. 2-Phospho-D-glycerate <=> Phosphoenolpyruvate. 2-Phospho-D-glycerate <=> Phosphoenolpyruvate + H2O (R00658, EC 4.2.1.11). Catalysed by enolase 1/2/3: EN73_03675.
10. Phosphoenolpyruvate => Pyruvate. ATP + Pyruvate <=> ADP + Phosphoenolpyruvate (R00200, EC 2.7.1.40). Catalysed by pyruvate kinase: EN73_05010.

Reaction sequence 2
1. D-Fructose 6-phosphate + D-Glyceraldehyde 3-phosphate <=> D-Erythrose 4-phosphate + D-Xylulose 5-phosphate (R01067, EC 2.2.1.1). Catalysed by transketolase: EN73_01260, EN73_01265, EN73_01675.
2. D-Erythrose 4-phosphate + D-Fructose 6-phosphate <=> Sedoheptulose 7-phosphate + D-Glyceraldehyde 3-phosphate. Sedoheptulose 7-phosphate + D-Glyceraldehyde 3-phosphate <=> D-Erythrose 4-phosphate + D-Fructose 6-phosphate (R08575, EC 2.2.1.2). Catalysed by transaldolase: EN73_08865.
3. Sedoheptulose 7-phosphate + D-Glyceraldehyde 3-phosphate <=> D-Ribose 5-phosphate + D-Xylulose 5-phosphate (R01641, EC 2.2.1.1). Catalysed by transketolase: EN73_01260, EN73_01265, EN73_01675.
4. D-Xylulose 5-phosphate <=> D-Ribulose 5-phosphate. D-Ribulose 5-phosphate <=> D-Xylulose 5-phosphate (R01529, EC 5.1.3.1). Catalysed by ribulose-phosphate 3-epimerase: EN73_08705.
5. D-Ribulose 5-phosphate <=> D-Ribose 5-phosphate. D-Ribose 5-phosphate <=> D-Ribulose 5-phosphate (R01056, EC 5.3.1.6). Catalysed by ribose 5-phosphate isomerase A: EN73_06095.

Reaction sequence 3
1. 3-Phospho-D-glycerate => 3-Phosphonooxypyruvate. 3-Phospho-D-glycerate + NAD+ <=> 3-Phosphonooxypyruvate + NADH + H+ (R01513, EC 1.1.1.95). Catalysed by D-3-phosphoglycerate dehydrogenase / 2-oxoglutarate reductase: EN73_07695.
2. 3-Phosphonooxypyruvate => O-Phospho-L-serine. O-Phospho-L-serine + 2-Oxoglutarate <=> 3-Phosphonooxypyruvate + L-Glutamate (R04173, EC 2.6.1.52). Catalysed by phosphoserine aminotransferase: EN73_07705.
3. O-Phospho-L-serine => L-Serine. O-Phospho-L-serine + H2O <=> L-Serine + Orthophosphate (R00582, EC 3.1.3.3). Catalysed by phosphoserine phosphatase: EN73_03660.

Reaction sequence 4
1. L-Serine => O-Acetyl-L-serine. L-Serine + Acetyl-CoA <=> O-Acetyl-L-serine + CoA (R00586, EC 2.3.1.30). Catalysed by serine O-acetyltransferase: EN73_01290.
2. O-Acetyl-L-serine + Hydrogen sulfide => L-Cysteine. O-Acetyl-L-serine + Hydrogen sulfide <=> L-Cysteine + Acetate (R00897, EC 2.5.1.47). Catalysed by cysteine synthase: EN73_01940.

Reaction sequence 5
1. Acetyl-CoA <=> Acetyl phosphate. Acetyl-CoA + Orthophosphate <=> CoA + Acetyl phosphate (R00230, EC 2.3.1.8). Catalysed by phosphate acetyltransferase: eutD (EN73_05640).
2. Acetyl phosphate <=> Acetate. ATP + Acetate <=> ADP + Acetyl phosphate (R00315, EC 2.7.2.1). Catalysed by acetate kinase: EN73_01125.

Reaction sequence 6 (genes listed for only part of it)
1. D-Gluconic acid => 2-Dehydro-3-deoxy-D-gluconate. Reaction R01538. No gene is listed for this step.
2. 2-Dehydro-3-deoxy-D-gluconate => 2-Dehydro-3-deoxy-6-phospho-D-gluconate. ATP + 2-Dehydro-3-deoxy-D-gluconate <=> ADP + 2-Dehydro-3-deoxy-6-phospho-D-gluconate (R01541, EC 2.7.1.45). Catalysed by 2-dehydro-3-deoxygluconokinase: EN73_03930, EN73_09095.
3. 2-Dehydro-3-deoxy-6-phospho-D-gluconate <=> D-Glyceraldehyde 3-phosphate + Pyruvate (R05605, EC 4.1.2.14). Catalysed by 2-dehydro-3-deoxyphosphogluconate aldolase / (4S)-4-hydroxy-2-oxoglutarate aldolase: EN73_03945, EN73_09100.
4. D-Glyceraldehyde 3-phosphate <=> 3-Phospho-D-glyceroyl phosphate. Reaction R01061 (EN73_08665), as in step 6 of reaction sequence 1.
5. 3-Phospho-D-glyceroyl phosphate <=> 3-Phospho-D-glycerate. Reaction R01512 (EN73_08655), as in step 7 of reaction sequence 1.

Reaction sequence 7 (genes listed for only part of it)
1. Phosphoenolpyruvate => Oxaloacetate. Orthophosphate + Oxaloacetate <=> H2O + Phosphoenolpyruvate + CO2 (R00345, EC 4.1.1.31). Catalysed by phosphoenolpyruvate carboxylase: EN73_04240.
2. Oxaloacetate <=> (S)-Malate. Reaction R00343. No gene is listed for this step.
3. (S)-Malate <=> Pyruvate + CO2. Reaction R00216. No gene is listed for this step.
4. Pyruvate => Phosphoenolpyruvate. ATP + Pyruvate + Orthophosphate <=> AMP + Phosphoenolpyruvate + Diphosphate (R00206, EC 2.7.9.1). Catalysed by pyruvate, orthophosphate dikinase: EN73_08180.

Further reactions
* Acetyl-CoA => Malonyl-CoA. ATP + Acetyl-CoA + HCO3- <=> ADP + Orthophosphate + Malonyl-CoA (R00742, EC 6.4.1.2). Catalysed by acetyl-CoA carboxylase, biotin carboxylase subunit: EN73_02050; acetyl-CoA carboxylase carboxyl transferase subunit alpha: EN73_02060; acetyl-CoA carboxylase carboxyl transferase subunit beta: EN73_02055; acetyl-CoA carboxylase biotin carboxyl carrier protein: EN73_02040.
* (S)-3-Hydroxybutanoyl-CoA <=> Acetoacetyl-CoA. (S)-3-Hydroxybutanoyl-CoA + NAD+ <=> Acetoacetyl-CoA + NADH + H+ (R01975, EC 1.1.1.35). Catalysed by 3-hydroxyacyl-CoA dehydrogenase: EN73_08195.
* Acetoacetyl-CoA <=> Acetyl-CoA. 2 Acetyl-CoA <=> CoA + Acetoacetyl-CoA (R00238, EC 2.3.1.9). Catalysed by acetyl-CoA C-acetyltransferase: EN73_02795.
* D-Erythrose 4-phosphate + Glycerone phosphate => Sedoheptulose 1,7-bisphosphate. Sedoheptulose 1,7-bisphosphate <=> Glycerone phosphate + D-Erythrose 4-phosphate (R01829, EC 4.1.2.13). Catalysed by fructose-bisphosphate aldolase, class II: EN73_00880.
* Glycine => L-Serine. 5,10-Methylenetetrahydrofolate + Glycine + H2O <=> Tetrahydrofolate + L-Serine (R00945, EC 2.1.2.1). Catalysed by glycine hydroxymethyltransferase: glyA (EN73_05550).
* Glycine => Ammonia. Glycine + Tetrahydrofolate + NAD+ <=> 5,10-Methylenetetrahydrofolate + Ammonia + CO2 + NADH + H+ (R01221, EC 1.4.1.27). Catalysed by dihydrolipoyl dehydrogenase: EN73_04840.
* (S)-Malate <=> Pyruvate. (S)-Malate + NAD+ <=> Pyruvate + CO2 + NADH + H+ (R00214, EC 1.1.1.38). Catalysed by malate dehydrogenase (oxaloacetate-decarboxylating): EN73_09160.
* Formate + Tetrahydrofolate => 10-Formyltetrahydrofolate. Tetrahydrofolate + Formate + ATP <=> ADP + Orthophosphate + 10-Formyltetrahydrofolate (R00943, EC 6.3.4.3). Catalysed by formate--tetrahydrofolate ligase: EN73_05465.
* 10-Formyltetrahydrofolate => 5,10-Methenyltetrahydrofolate. 5,10-Methenyltetrahydrofolate + H2O <=> 10-Formyltetrahydrofolate + H+ (R01655, EC 3.5.4.9). Catalysed by methylenetetrahydrofolate dehydrogenase (NADP+) / methenyltetrahydrofolate cyclohydrolase: EN73_02930.
* 5,10-Methenyltetrahydrofolate => 5,10-Methylenetetrahydrofolate. 5,10-Methylenetetrahydrofolate + NADP+ <=> 5,10-Methenyltetrahydrofolate + NADPH (R01220, EC 1.5.1.5). Catalysed by methylenetetrahydrofolate dehydrogenase (NADP+) / methenyltetrahydrofolate cyclohydrolase: EN73_02930.
* Dihydrolipoylprotein => Lipoylprotein. Dihydrolipoylprotein + NAD+ <=> Lipoylprotein + NADH + H+ (R03815, EC 1.8.1.4). Catalysed by dihydrolipoyl dehydrogenase: EN73_04840.
* D-Ribose 5-phosphate <=> 5-Phospho-alpha-D-ribose 1-diphosphate. ATP + D-Ribose 5-phosphate <=> AMP + 5-Phospho-alpha-D-ribose 1-diphosphate (R01049, EC 2.7.6.1). Catalysed by ribose-phosphate pyrophosphokinase: EN73_00260, EN73_05665.
* Pyruvate => Acetyl-CoA. Pyruvate + CoA + NAD+ <=> Acetyl-CoA + CO2 + NADH + H+ (R00209, EC 1.2.1.104). Catalysed by pyruvate dehydrogenase E1 component subunit alpha: EN73_04825; pyruvate dehydrogenase E1 component subunit beta: EN73_04830; dihydrolipoyl dehydrogenase: EN73_04840; pyruvate dehydrogenase E2 component (dihydrolipoyllysine-residue acetyltransferase): EN73_04835.
* (S)-3-Hydroxybutanoyl-CoA <=> Acetoacetyl-CoA. (S)-3-Hydroxybutanoyl-CoA + NADP+ <=> Acetoacetyl-CoA + NADPH + H+ (R01976, EC 1.1.1.157). Catalysed by 3-hydroxybutyryl-CoA dehydrogenase: EN73_08195.
* D-Glyceraldehyde 3-phosphate => 3-Phospho-D-glycerate. D-Glyceraldehyde 3-phosphate + NADP+ + H2O <=> 3-Phospho-D-glycerate + NADPH + H+ (R01058, EC 1.2.1.9). Catalysed by glyceraldehyde-3-phosphate dehydrogenase (NADP+): EN73_04550.
* 2-Oxoglutarate => Succinyl-CoA. 2-Oxoglutarate + CoA + NAD+ <=> Succinyl-CoA + CO2 + NADH + H+ (R08549, EC 1.2.1.105). Catalysed by dihydrolipoyl dehydrogenase: EN73_04840.
* alpha-D-Glucose 6-phosphate <=> beta-D-Fructose 6-phosphate (R02740, EC 5.3.1.9). Catalysed by glucose-6-phosphate isomerase: pgi.
* L-Serine => Ammonia + Pyruvate. L-Serine <=> Pyruvate + Ammonia (R00220, EC 4.3.1.17). Catalysed by L-serine dehydratase: EN73_10325, EN73_10330.
* Ammonia => Carbamoyl phosphate. ATP + Ammonia + HCO3- <=> ADP + Carbamoyl phosphate + H2O (R00150, EC 2.7.2.2). Catalysed by carbamate kinase: EN73_10225, EN73_10435.

This pathway is Carbon metabolism - Streptococcus agalactiae NGBS572.
KEGG pathway sagg01200
Class: Pathway map

Carbon metabolism is the most basic aspect of life. This map presents an overall view of central carbon metabolism, where the number of carbons is shown for each compound denoted by a circle, excluding a cofactor (CoA, CoM, THF, or THMPT) that is replaced by an asterisk. The map contains carbon utilization pathways of glycolysis (map00010), pentose phosphate pathway (map00030), and citrate cycle (map00020), and six known carbon fixation pathways (map00710 and map00720) as well as some pathways of methane metabolism (map00680). The six carbon fixation pathways are: (1) reductive pentose phosphate cycle (Calvin cycle) in plants and cyanobacteria that perform oxygenic photosynthesis, (2) reductive citrate cycle in photosynthetic green sulfur bacteria and some chemolithoautotrophs, (3) 3-hydroxypropionate bi-cycle in photosynthetic green nonsulfur bacteria, two variants of 4-hydroxybutyrate pathways in Crenarchaeota called (4) hydroxypropionate-hydroxybutyrate cycle and (5) dicarboxylate-hydroxybutyrate cycle, and (6) reductive acetyl-CoA pathway in methanogenic bacteria.

Modules complete in this genome
* Serine biosynthesis, glycerate-3P => serine (M00020)
* Cysteine biosynthesis, serine => cysteine (M00021)
* Glycolysis, core module involving three-carbon compounds (M00002)
* PRPP biosynthesis, ribose-5P => PRPP (M00005)
* Glycolysis (Embden-Meyerhof pathway), glucose => pyruvate (M00001)
* Pentose phosphate pathway, non-oxidative phase, fructose-6P => ribose-5P (M00007)
* Phosphate acetyltransferase-acetate kinase pathway, acetyl-CoA => acetate (M00579)
* Pyruvate oxidation, pyruvate => acetyl-CoA (M00307)
